Reactions with no subsystem in an organism or community that the file does not name (part 83 of 106)
Subsystem of modelKMX_PHO (edkerk/pcSecYeastSpecies), a genome-scale metabolic model of an organism or community that the file does not name. It holds 17128 reactions and 738 genes.

15436. r_KLMA_50613_peptide_translation
   1003 ATP + 2006 H2O + 1003 GTP + 28 Val-tRNA(Val) + 43 Ile-tRNA(Ile) + 46 Leu-tRNA(Leu) + 4 Trp-tRNA(Trp) + 6 Met-tRNA(Met) + 17 Cys-tRNA(Cys) + 15 His-tRNA(His) + 18 Tyr-tRNA(Tyr) + 26 Ala-tRNA(Ala) + 31 Asn-tRNA(Asn) + 15 Gln-tRNA(Gln) + 26 Gly-tRNA(Gly) + 34 Lys-tRNA(Lys) + 23 Phe-tRNA(Phe) + 15 Pro-tRNA(Pro) + 50 Ser-tRNA(Ser) + 31 Thr-tRNA(Thr) + 29 Asp-tRNA(Asp) + 14 s_0428 + 30 s_0748 → 2006 H+ + 1003 ADP + 2006 phosphate + 1003 GDP + 28 tRNA(Val), cytoplasmic + 43 tRNA(Ile), cytoplasmic + 46 tRNA(Leu), cytoplasmic + 4 tRNA(Trp), cytoplasmic + 6 tRNA(Met), cytoplasmic + 17 tRNA(Cys), cytoplasmic + 15 tRNA(His), cytoplasmic + 18 tRNA(Tyr), cytoplasmic + 26 tRNA(Ala), cytoplasmic + 31 tRNA(Asn), cytoplasmic + 15 tRNA(Gln), cytoplasmic + 26 tRNA(Gly), cytoplasmic + 34 tRNA(Lys), cytoplasmic + 23 tRNA(Phe), cytoplasmic + 15 tRNA(Pro), cytoplasmic + 50 tRNA(Ser), cytoplasmic + 31 tRNA(Thr), cytoplasmic + 29 tRNA(Asp), cytoplasmic + KLMA 50613 peptide + 14 s_1583 + 30 s_1591  (cytoplasm)

15437. r_KLMA_50619_peptide_translation
   805 ATP + 1610 H2O + 805 GTP + 25 Val-tRNA(Val) + 21 Ile-tRNA(Ile) + 28 Leu-tRNA(Leu) + 6 Trp-tRNA(Trp) + 14 Met-tRNA(Met) + 16 His-tRNA(His) + 10 Tyr-tRNA(Tyr) + 28 Ala-tRNA(Ala) + 33 Asn-tRNA(Asn) + 67 Gln-tRNA(Gln) + 18 Gly-tRNA(Gly) + 11 Lys-tRNA(Lys) + 18 Phe-tRNA(Phe) + 13 Pro-tRNA(Pro) + 24 Ser-tRNA(Ser) + 17 Thr-tRNA(Thr) + 17 Asp-tRNA(Asp) + 18 s_0428 + 18 s_0748 → 1610 H+ + 805 ADP + 1610 phosphate + 805 GDP + 25 tRNA(Val), cytoplasmic + 21 tRNA(Ile), cytoplasmic + 28 tRNA(Leu), cytoplasmic + 6 tRNA(Trp), cytoplasmic + 14 tRNA(Met), cytoplasmic + 16 tRNA(His), cytoplasmic + 10 tRNA(Tyr), cytoplasmic + 28 tRNA(Ala), cytoplasmic + 33 tRNA(Asn), cytoplasmic + 67 tRNA(Gln), cytoplasmic + 18 tRNA(Gly), cytoplasmic + 11 tRNA(Lys), cytoplasmic + 18 tRNA(Phe), cytoplasmic + 13 tRNA(Pro), cytoplasmic + 24 tRNA(Ser), cytoplasmic + 17 tRNA(Thr), cytoplasmic + 17 tRNA(Asp), cytoplasmic + KLMA 50619 peptide + 18 s_1583 + 18 s_1591  (cytoplasm)

15438. r_KLMA_50625_peptide_translation
   1097 ATP + 2194 H2O + 1097 GTP + 37 Val-tRNA(Val) + 58 Ile-tRNA(Ile) + 50 Leu-tRNA(Leu) + 16 Trp-tRNA(Trp) + 17 Met-tRNA(Met) + 10 Cys-tRNA(Cys) + 10 His-tRNA(His) + 21 Tyr-tRNA(Tyr) + 31 Ala-tRNA(Ala) + 23 Asn-tRNA(Asn) + 22 Gln-tRNA(Gln) + 32 Gly-tRNA(Gly) + 29 Lys-tRNA(Lys) + 25 Phe-tRNA(Phe) + 10 Pro-tRNA(Pro) + 43 Ser-tRNA(Ser) + 29 Thr-tRNA(Thr) + 33 Asp-tRNA(Asp) + 24 s_0428 + 28 s_0748 → 2194 H+ + 1097 ADP + 2194 phosphate + 1097 GDP + 37 tRNA(Val), cytoplasmic + 58 tRNA(Ile), cytoplasmic + 50 tRNA(Leu), cytoplasmic + 16 tRNA(Trp), cytoplasmic + 17 tRNA(Met), cytoplasmic + 10 tRNA(Cys), cytoplasmic + 10 tRNA(His), cytoplasmic + 21 tRNA(Tyr), cytoplasmic + 31 tRNA(Ala), cytoplasmic + 23 tRNA(Asn), cytoplasmic + 22 tRNA(Gln), cytoplasmic + 32 tRNA(Gly), cytoplasmic + 29 tRNA(Lys), cytoplasmic + 25 tRNA(Phe), cytoplasmic + 10 tRNA(Pro), cytoplasmic + 43 tRNA(Ser), cytoplasmic + 29 tRNA(Thr), cytoplasmic + 33 tRNA(Asp), cytoplasmic + KLMA 50625 peptide + 24 s_1583 + 28 s_1591  (cytoplasm)

15439. r_KLMA_50631_peptide_translation
   997 ATP + 1994 H2O + 997 GTP + 33 Val-tRNA(Val) + 30 Ile-tRNA(Ile) + 48 Leu-tRNA(Leu) + 5 Trp-tRNA(Trp) + 11 Met-tRNA(Met) + 3 Cys-tRNA(Cys) + 8 His-tRNA(His) + 21 Tyr-tRNA(Tyr) + 26 Ala-tRNA(Ala) + 25 Asn-tRNA(Asn) + 14 Gln-tRNA(Gln) + 33 Gly-tRNA(Gly) + 44 Lys-tRNA(Lys) + 28 Phe-tRNA(Phe) + 30 Pro-tRNA(Pro) + 28 Ser-tRNA(Ser) + 20 Thr-tRNA(Thr) + 28 Asp-tRNA(Asp) + 22 s_0428 + 41 s_0748 → 1994 H+ + 997 ADP + 1994 phosphate + 997 GDP + 33 tRNA(Val), cytoplasmic + 30 tRNA(Ile), cytoplasmic + 48 tRNA(Leu), cytoplasmic + 5 tRNA(Trp), cytoplasmic + 11 tRNA(Met), cytoplasmic + 3 tRNA(Cys), cytoplasmic + 8 tRNA(His), cytoplasmic + 21 tRNA(Tyr), cytoplasmic + 26 tRNA(Ala), cytoplasmic + 25 tRNA(Asn), cytoplasmic + 14 tRNA(Gln), cytoplasmic + 33 tRNA(Gly), cytoplasmic + 44 tRNA(Lys), cytoplasmic + 28 tRNA(Phe), cytoplasmic + 30 tRNA(Pro), cytoplasmic + 28 tRNA(Ser), cytoplasmic + 20 tRNA(Thr), cytoplasmic + 28 tRNA(Asp), cytoplasmic + KLMA 50631 peptide + 22 s_1583 + 41 s_1591  (cytoplasm)

15440. r_KLMA_50635_peptide_translation
   979 ATP + 1958 H2O + 979 GTP + 27 Val-tRNA(Val) + 41 Ile-tRNA(Ile) + 48 Leu-tRNA(Leu) + 5 Trp-tRNA(Trp) + 21 Met-tRNA(Met) + 12 Cys-tRNA(Cys) + 14 His-tRNA(His) + 17 Tyr-tRNA(Tyr) + 36 Ala-tRNA(Ala) + 25 Asn-tRNA(Asn) + 16 Gln-tRNA(Gln) + 34 Gly-tRNA(Gly) + 32 Lys-tRNA(Lys) + 22 Phe-tRNA(Phe) + 21 Pro-tRNA(Pro) + 28 Ser-tRNA(Ser) + 24 Thr-tRNA(Thr) + 27 Asp-tRNA(Asp) + 14 s_0428 + 25 s_0748 → 1958 H+ + 979 ADP + 1958 phosphate + 979 GDP + 27 tRNA(Val), cytoplasmic + 41 tRNA(Ile), cytoplasmic + 48 tRNA(Leu), cytoplasmic + 5 tRNA(Trp), cytoplasmic + 21 tRNA(Met), cytoplasmic + 12 tRNA(Cys), cytoplasmic + 14 tRNA(His), cytoplasmic + 17 tRNA(Tyr), cytoplasmic + 36 tRNA(Ala), cytoplasmic + 25 tRNA(Asn), cytoplasmic + 16 tRNA(Gln), cytoplasmic + 34 tRNA(Gly), cytoplasmic + 32 tRNA(Lys), cytoplasmic + 22 tRNA(Phe), cytoplasmic + 21 tRNA(Pro), cytoplasmic + 28 tRNA(Ser), cytoplasmic + 24 tRNA(Thr), cytoplasmic + 27 tRNA(Asp), cytoplasmic + KLMA 50635 peptide + 14 s_1583 + 25 s_1591  (cytoplasm)

15441. r_KLMA_50636_peptide_translation
   459 ATP + 918 H2O + 459 GTP + 15 Val-tRNA(Val) + 17 Ile-tRNA(Ile) + 26 Leu-tRNA(Leu) + 2 Trp-tRNA(Trp) + 6 Met-tRNA(Met) + 4 Cys-tRNA(Cys) + 6 His-tRNA(His) + 4 Tyr-tRNA(Tyr) + 8 Ala-tRNA(Ala) + 8 Asn-tRNA(Asn) + 5 Gln-tRNA(Gln) + 18 Gly-tRNA(Gly) + 16 Lys-tRNA(Lys) + 11 Phe-tRNA(Phe) + 11 Pro-tRNA(Pro) + 12 Ser-tRNA(Ser) + 23 Thr-tRNA(Thr) + 16 Asp-tRNA(Asp) + 7 s_0428 + 14 s_0748 → 918 H+ + 459 ADP + 918 phosphate + 459 GDP + 15 tRNA(Val), cytoplasmic + 17 tRNA(Ile), cytoplasmic + 26 tRNA(Leu), cytoplasmic + 2 tRNA(Trp), cytoplasmic + 6 tRNA(Met), cytoplasmic + 4 tRNA(Cys), cytoplasmic + 6 tRNA(His), cytoplasmic + 4 tRNA(Tyr), cytoplasmic + 8 tRNA(Ala), cytoplasmic + 8 tRNA(Asn), cytoplasmic + 5 tRNA(Gln), cytoplasmic + 18 tRNA(Gly), cytoplasmic + 16 tRNA(Lys), cytoplasmic + 11 tRNA(Phe), cytoplasmic + 11 tRNA(Pro), cytoplasmic + 12 tRNA(Ser), cytoplasmic + 23 tRNA(Thr), cytoplasmic + 16 tRNA(Asp), cytoplasmic + KLMA 50636 peptide + 7 s_1583 + 14 s_1591  (cytoplasm)

15442. r_KLMA_50637_peptide_translation
   1111 ATP + 2222 H2O + 1111 GTP + 49 Val-tRNA(Val) + 41 Ile-tRNA(Ile) + 60 Leu-tRNA(Leu) + 11 Trp-tRNA(Trp) + 20 Met-tRNA(Met) + 10 Cys-tRNA(Cys) + 10 His-tRNA(His) + 19 Tyr-tRNA(Tyr) + 48 Ala-tRNA(Ala) + 18 Asn-tRNA(Asn) + 9 Gln-tRNA(Gln) + 33 Gly-tRNA(Gly) + 21 Lys-tRNA(Lys) + 32 Phe-tRNA(Phe) + 17 Pro-tRNA(Pro) + 72 Ser-tRNA(Ser) + 32 Thr-tRNA(Thr) + 14 Asp-tRNA(Asp) + 19 s_0428 + 20 s_0748 → 2222 H+ + 1111 ADP + 2222 phosphate + 1111 GDP + 49 tRNA(Val), cytoplasmic + 41 tRNA(Ile), cytoplasmic + 60 tRNA(Leu), cytoplasmic + 11 tRNA(Trp), cytoplasmic + 20 tRNA(Met), cytoplasmic + 10 tRNA(Cys), cytoplasmic + 10 tRNA(His), cytoplasmic + 19 tRNA(Tyr), cytoplasmic + 48 tRNA(Ala), cytoplasmic + 18 tRNA(Asn), cytoplasmic + 9 tRNA(Gln), cytoplasmic + 33 tRNA(Gly), cytoplasmic + 21 tRNA(Lys), cytoplasmic + 32 tRNA(Phe), cytoplasmic + 17 tRNA(Pro), cytoplasmic + 72 tRNA(Ser), cytoplasmic + 32 tRNA(Thr), cytoplasmic + 14 tRNA(Asp), cytoplasmic + KLMA 50637 peptide + 19 s_1583 + 20 s_1591  (cytoplasm)

15443. r_KLMA_60002_peptide_translation
   1051 ATP + 2102 H2O + 1051 GTP + 38 Val-tRNA(Val) + 39 Ile-tRNA(Ile) + 37 Leu-tRNA(Leu) + 6 Trp-tRNA(Trp) + 15 Met-tRNA(Met) + 10 Cys-tRNA(Cys) + 11 His-tRNA(His) + 26 Tyr-tRNA(Tyr) + 32 Ala-tRNA(Ala) + 23 Asn-tRNA(Asn) + 17 Gln-tRNA(Gln) + 38 Gly-tRNA(Gly) + 37 Lys-tRNA(Lys) + 14 Phe-tRNA(Phe) + 28 Pro-tRNA(Pro) + 40 Ser-tRNA(Ser) + 39 Thr-tRNA(Thr) + 38 Asp-tRNA(Asp) + 15 s_0428 + 22 s_0748 → 2102 H+ + 1051 ADP + 2102 phosphate + 1051 GDP + 38 tRNA(Val), cytoplasmic + 39 tRNA(Ile), cytoplasmic + 37 tRNA(Leu), cytoplasmic + 6 tRNA(Trp), cytoplasmic + 15 tRNA(Met), cytoplasmic + 10 tRNA(Cys), cytoplasmic + 11 tRNA(His), cytoplasmic + 26 tRNA(Tyr), cytoplasmic + 32 tRNA(Ala), cytoplasmic + 23 tRNA(Asn), cytoplasmic + 17 tRNA(Gln), cytoplasmic + 38 tRNA(Gly), cytoplasmic + 37 tRNA(Lys), cytoplasmic + 14 tRNA(Phe), cytoplasmic + 28 tRNA(Pro), cytoplasmic + 40 tRNA(Ser), cytoplasmic + 39 tRNA(Thr), cytoplasmic + 38 tRNA(Asp), cytoplasmic + KLMA 60002 peptide + 15 s_1583 + 22 s_1591  (cytoplasm)

15444. r_KLMA_60006_peptide_translation
   1129 ATP + 2258 H2O + 1129 GTP + 25 Val-tRNA(Val) + 32 Ile-tRNA(Ile) + 51 Leu-tRNA(Leu) + 12 Trp-tRNA(Trp) + 15 Met-tRNA(Met) + 3 Cys-tRNA(Cys) + 10 His-tRNA(His) + 26 Tyr-tRNA(Tyr) + 28 Ala-tRNA(Ala) + 22 Asn-tRNA(Asn) + 18 Gln-tRNA(Gln) + 40 Gly-tRNA(Gly) + 36 Lys-tRNA(Lys) + 33 Phe-tRNA(Phe) + 36 Pro-tRNA(Pro) + 30 Ser-tRNA(Ser) + 33 Thr-tRNA(Thr) + 44 Asp-tRNA(Asp) + 26 s_0428 + 44 s_0748 → 2258 H+ + 1129 ADP + 2258 phosphate + 1129 GDP + 25 tRNA(Val), cytoplasmic + 32 tRNA(Ile), cytoplasmic + 51 tRNA(Leu), cytoplasmic + 12 tRNA(Trp), cytoplasmic + 15 tRNA(Met), cytoplasmic + 3 tRNA(Cys), cytoplasmic + 10 tRNA(His), cytoplasmic + 26 tRNA(Tyr), cytoplasmic + 28 tRNA(Ala), cytoplasmic + 22 tRNA(Asn), cytoplasmic + 18 tRNA(Gln), cytoplasmic + 40 tRNA(Gly), cytoplasmic + 36 tRNA(Lys), cytoplasmic + 33 tRNA(Phe), cytoplasmic + 36 tRNA(Pro), cytoplasmic + 30 tRNA(Ser), cytoplasmic + 33 tRNA(Thr), cytoplasmic + 44 tRNA(Asp), cytoplasmic + KLMA 60006 peptide + 26 s_1583 + 44 s_1591  (cytoplasm)

15445. r_KLMA_60009_peptide_translation
   1213 ATP + 2426 H2O + 1213 GTP + 41 Val-tRNA(Val) + 56 Ile-tRNA(Ile) + 73 Leu-tRNA(Leu) + 19 Trp-tRNA(Trp) + 19 Met-tRNA(Met) + 9 Cys-tRNA(Cys) + 22 His-tRNA(His) + 31 Tyr-tRNA(Tyr) + 26 Ala-tRNA(Ala) + 20 Asn-tRNA(Asn) + 14 Gln-tRNA(Gln) + 22 Gly-tRNA(Gly) + 33 Lys-tRNA(Lys) + 46 Phe-tRNA(Phe) + 29 Pro-tRNA(Pro) + 43 Ser-tRNA(Ser) + 34 Thr-tRNA(Thr) + 26 Asp-tRNA(Asp) + 20 s_0428 + 23 s_0748 → 2426 H+ + 1213 ADP + 2426 phosphate + 1213 GDP + 41 tRNA(Val), cytoplasmic + 56 tRNA(Ile), cytoplasmic + 73 tRNA(Leu), cytoplasmic + 19 tRNA(Trp), cytoplasmic + 19 tRNA(Met), cytoplasmic + 9 tRNA(Cys), cytoplasmic + 22 tRNA(His), cytoplasmic + 31 tRNA(Tyr), cytoplasmic + 26 tRNA(Ala), cytoplasmic + 20 tRNA(Asn), cytoplasmic + 14 tRNA(Gln), cytoplasmic + 22 tRNA(Gly), cytoplasmic + 33 tRNA(Lys), cytoplasmic + 46 tRNA(Phe), cytoplasmic + 29 tRNA(Pro), cytoplasmic + 43 tRNA(Ser), cytoplasmic + 34 tRNA(Thr), cytoplasmic + 26 tRNA(Asp), cytoplasmic + KLMA 60009 peptide + 20 s_1583 + 23 s_1591  (cytoplasm)

15446. r_KLMA_60019_peptide_translation
   545 ATP + 1090 H2O + 545 GTP + 19 Val-tRNA(Val) + 18 Ile-tRNA(Ile) + 21 Leu-tRNA(Leu) + 5 Trp-tRNA(Trp) + 4 Met-tRNA(Met) + 3 Cys-tRNA(Cys) + 13 His-tRNA(His) + 9 Tyr-tRNA(Tyr) + 15 Ala-tRNA(Ala) + 6 Asn-tRNA(Asn) + 15 Gln-tRNA(Gln) + 20 Gly-tRNA(Gly) + 11 Lys-tRNA(Lys) + 9 Phe-tRNA(Phe) + 16 Pro-tRNA(Pro) + 14 Ser-tRNA(Ser) + 16 Thr-tRNA(Thr) + 15 Asp-tRNA(Asp) + 20 s_0428 + 23 s_0748 → 1090 H+ + 545 ADP + 1090 phosphate + 545 GDP + 19 tRNA(Val), cytoplasmic + 18 tRNA(Ile), cytoplasmic + 21 tRNA(Leu), cytoplasmic + 5 tRNA(Trp), cytoplasmic + 4 tRNA(Met), cytoplasmic + 3 tRNA(Cys), cytoplasmic + 13 tRNA(His), cytoplasmic + 9 tRNA(Tyr), cytoplasmic + 15 tRNA(Ala), cytoplasmic + 6 tRNA(Asn), cytoplasmic + 15 tRNA(Gln), cytoplasmic + 20 tRNA(Gly), cytoplasmic + 11 tRNA(Lys), cytoplasmic + 9 tRNA(Phe), cytoplasmic + 16 tRNA(Pro), cytoplasmic + 14 tRNA(Ser), cytoplasmic + 16 tRNA(Thr), cytoplasmic + 15 tRNA(Asp), cytoplasmic + KLMA 60019 peptide + 20 s_1583 + 23 s_1591  (cytoplasm)

15447. r_KLMA_60024_peptide_translation
   475 ATP + 950 H2O + 475 GTP + 23 Val-tRNA(Val) + 12 Ile-tRNA(Ile) + 18 Leu-tRNA(Leu) + 2 Trp-tRNA(Trp) + 13 Met-tRNA(Met) + 6 Cys-tRNA(Cys) + 6 His-tRNA(His) + 3 Tyr-tRNA(Tyr) + 19 Ala-tRNA(Ala) + 7 Asn-tRNA(Asn) + 7 Gln-tRNA(Gln) + 18 Gly-tRNA(Gly) + 20 Lys-tRNA(Lys) + 12 Phe-tRNA(Phe) + 14 Pro-tRNA(Pro) + 12 Ser-tRNA(Ser) + 7 Thr-tRNA(Thr) + 19 Asp-tRNA(Asp) + 5 s_0428 + 14 s_0748 → 950 H+ + 475 ADP + 950 phosphate + 475 GDP + 23 tRNA(Val), cytoplasmic + 12 tRNA(Ile), cytoplasmic + 18 tRNA(Leu), cytoplasmic + 2 tRNA(Trp), cytoplasmic + 13 tRNA(Met), cytoplasmic + 6 tRNA(Cys), cytoplasmic + 6 tRNA(His), cytoplasmic + 3 tRNA(Tyr), cytoplasmic + 19 tRNA(Ala), cytoplasmic + 7 tRNA(Asn), cytoplasmic + 7 tRNA(Gln), cytoplasmic + 18 tRNA(Gly), cytoplasmic + 20 tRNA(Lys), cytoplasmic + 12 tRNA(Phe), cytoplasmic + 14 tRNA(Pro), cytoplasmic + 12 tRNA(Ser), cytoplasmic + 7 tRNA(Thr), cytoplasmic + 19 tRNA(Asp), cytoplasmic + KLMA 60024 peptide + 5 s_1583 + 14 s_1591  (cytoplasm)

15448. r_KLMA_60029_peptide_translation
   933 ATP + 1866 H2O + 933 GTP + 31 Val-tRNA(Val) + 33 Ile-tRNA(Ile) + 46 Leu-tRNA(Leu) + 8 Trp-tRNA(Trp) + 14 Met-tRNA(Met) + 16 Cys-tRNA(Cys) + 10 His-tRNA(His) + 14 Tyr-tRNA(Tyr) + 22 Ala-tRNA(Ala) + 26 Asn-tRNA(Asn) + 15 Gln-tRNA(Gln) + 24 Gly-tRNA(Gly) + 36 Lys-tRNA(Lys) + 19 Phe-tRNA(Phe) + 16 Pro-tRNA(Pro) + 29 Ser-tRNA(Ser) + 22 Thr-tRNA(Thr) + 25 Asp-tRNA(Asp) + 23 s_0428 + 37 s_0748 → 1866 H+ + 933 ADP + 1866 phosphate + 933 GDP + 31 tRNA(Val), cytoplasmic + 33 tRNA(Ile), cytoplasmic + 46 tRNA(Leu), cytoplasmic + 8 tRNA(Trp), cytoplasmic + 14 tRNA(Met), cytoplasmic + 16 tRNA(Cys), cytoplasmic + 10 tRNA(His), cytoplasmic + 14 tRNA(Tyr), cytoplasmic + 22 tRNA(Ala), cytoplasmic + 26 tRNA(Asn), cytoplasmic + 15 tRNA(Gln), cytoplasmic + 24 tRNA(Gly), cytoplasmic + 36 tRNA(Lys), cytoplasmic + 19 tRNA(Phe), cytoplasmic + 16 tRNA(Pro), cytoplasmic + 29 tRNA(Ser), cytoplasmic + 22 tRNA(Thr), cytoplasmic + 25 tRNA(Asp), cytoplasmic + KLMA 60029 peptide + 23 s_1583 + 37 s_1591  (cytoplasm)

15449. r_KLMA_60032_peptide_translation
   603 ATP + 1206 H2O + 603 GTP + 20 Val-tRNA(Val) + 24 Ile-tRNA(Ile) + 28 Leu-tRNA(Leu) + 4 Trp-tRNA(Trp) + 7 Met-tRNA(Met) + 4 Cys-tRNA(Cys) + 8 His-tRNA(His) + 5 Tyr-tRNA(Tyr) + 20 Ala-tRNA(Ala) + 11 Asn-tRNA(Asn) + 12 Gln-tRNA(Gln) + 19 Gly-tRNA(Gly) + 20 Lys-tRNA(Lys) + 10 Phe-tRNA(Phe) + 17 Pro-tRNA(Pro) + 31 Ser-tRNA(Ser) + 10 Thr-tRNA(Thr) + 21 Asp-tRNA(Asp) + 14 s_0428 + 16 s_0748 → 1206 H+ + 603 ADP + 1206 phosphate + 603 GDP + 20 tRNA(Val), cytoplasmic + 24 tRNA(Ile), cytoplasmic + 28 tRNA(Leu), cytoplasmic + 4 tRNA(Trp), cytoplasmic + 7 tRNA(Met), cytoplasmic + 4 tRNA(Cys), cytoplasmic + 8 tRNA(His), cytoplasmic + 5 tRNA(Tyr), cytoplasmic + 20 tRNA(Ala), cytoplasmic + 11 tRNA(Asn), cytoplasmic + 12 tRNA(Gln), cytoplasmic + 19 tRNA(Gly), cytoplasmic + 20 tRNA(Lys), cytoplasmic + 10 tRNA(Phe), cytoplasmic + 17 tRNA(Pro), cytoplasmic + 31 tRNA(Ser), cytoplasmic + 10 tRNA(Thr), cytoplasmic + 21 tRNA(Asp), cytoplasmic + KLMA 60032 peptide + 14 s_1583 + 16 s_1591  (cytoplasm)

15450. r_KLMA_60036_peptide_translation
   2061 ATP + 4122 H2O + 2061 GTP + 48 Val-tRNA(Val) + 66 Ile-tRNA(Ile) + 93 Leu-tRNA(Leu) + 13 Trp-tRNA(Trp) + 34 Met-tRNA(Met) + 5 Cys-tRNA(Cys) + 28 His-tRNA(His) + 33 Tyr-tRNA(Tyr) + 51 Ala-tRNA(Ala) + 64 Asn-tRNA(Asn) + 33 Gln-tRNA(Gln) + 62 Gly-tRNA(Gly) + 40 Lys-tRNA(Lys) + 56 Phe-tRNA(Phe) + 42 Pro-tRNA(Pro) + 129 Ser-tRNA(Ser) + 52 Thr-tRNA(Thr) + 62 Asp-tRNA(Asp) + 71 s_0428 + 48 s_0748 → 4122 H+ + 2061 ADP + 4122 phosphate + 2061 GDP + 48 tRNA(Val), cytoplasmic + 66 tRNA(Ile), cytoplasmic + 93 tRNA(Leu), cytoplasmic + 13 tRNA(Trp), cytoplasmic + 34 tRNA(Met), cytoplasmic + 5 tRNA(Cys), cytoplasmic + 28 tRNA(His), cytoplasmic + 33 tRNA(Tyr), cytoplasmic + 51 tRNA(Ala), cytoplasmic + 64 tRNA(Asn), cytoplasmic + 33 tRNA(Gln), cytoplasmic + 62 tRNA(Gly), cytoplasmic + 40 tRNA(Lys), cytoplasmic + 56 tRNA(Phe), cytoplasmic + 42 tRNA(Pro), cytoplasmic + 129 tRNA(Ser), cytoplasmic + 52 tRNA(Thr), cytoplasmic + 62 tRNA(Asp), cytoplasmic + KLMA 60036 peptide + 71 s_1583 + 48 s_1591  (cytoplasm)

15451. r_KLMA_60037_peptide_translation
   4459 ATP + 8918 H2O + 4459 GTP + 183 Val-tRNA(Val) + 146 Ile-tRNA(Ile) + 210 Leu-tRNA(Leu) + 15 Trp-tRNA(Trp) + 47 Met-tRNA(Met) + 23 Cys-tRNA(Cys) + 40 His-tRNA(His) + 79 Tyr-tRNA(Tyr) + 165 Ala-tRNA(Ala) + 118 Asn-tRNA(Asn) + 63 Gln-tRNA(Gln) + 132 Gly-tRNA(Gly) + 125 Lys-tRNA(Lys) + 90 Phe-tRNA(Phe) + 109 Pro-tRNA(Pro) + 172 Ser-tRNA(Ser) + 133 Thr-tRNA(Thr) + 112 Asp-tRNA(Asp) + 103 s_0428 + 164 s_0748 → 8918 H+ + 4459 ADP + 8918 phosphate + 4459 GDP + 183 tRNA(Val), cytoplasmic + 146 tRNA(Ile), cytoplasmic + 210 tRNA(Leu), cytoplasmic + 15 tRNA(Trp), cytoplasmic + 47 tRNA(Met), cytoplasmic + 23 tRNA(Cys), cytoplasmic + 40 tRNA(His), cytoplasmic + 79 tRNA(Tyr), cytoplasmic + 165 tRNA(Ala), cytoplasmic + 118 tRNA(Asn), cytoplasmic + 63 tRNA(Gln), cytoplasmic + 132 tRNA(Gly), cytoplasmic + 125 tRNA(Lys), cytoplasmic + 90 tRNA(Phe), cytoplasmic + 109 tRNA(Pro), cytoplasmic + 172 tRNA(Ser), cytoplasmic + 133 tRNA(Thr), cytoplasmic + 112 tRNA(Asp), cytoplasmic + KLMA 60037 peptide + 103 s_1583 + 164 s_1591  (cytoplasm)

15452. r_KLMA_60040_peptide_translation
   839 ATP + 1678 H2O + 839 GTP + 25 Val-tRNA(Val) + 32 Ile-tRNA(Ile) + 46 Leu-tRNA(Leu) + 14 Trp-tRNA(Trp) + 13 Met-tRNA(Met) + 10 Cys-tRNA(Cys) + 6 His-tRNA(His) + 29 Tyr-tRNA(Tyr) + 20 Ala-tRNA(Ala) + 17 Asn-tRNA(Asn) + 13 Gln-tRNA(Gln) + 24 Gly-tRNA(Gly) + 15 Lys-tRNA(Lys) + 20 Phe-tRNA(Phe) + 18 Pro-tRNA(Pro) + 38 Ser-tRNA(Ser) + 14 Thr-tRNA(Thr) + 21 Asp-tRNA(Asp) + 25 s_0428 + 19 s_0748 → 1678 H+ + 839 ADP + 1678 phosphate + 839 GDP + 25 tRNA(Val), cytoplasmic + 32 tRNA(Ile), cytoplasmic + 46 tRNA(Leu), cytoplasmic + 14 tRNA(Trp), cytoplasmic + 13 tRNA(Met), cytoplasmic + 10 tRNA(Cys), cytoplasmic + 6 tRNA(His), cytoplasmic + 29 tRNA(Tyr), cytoplasmic + 20 tRNA(Ala), cytoplasmic + 17 tRNA(Asn), cytoplasmic + 13 tRNA(Gln), cytoplasmic + 24 tRNA(Gly), cytoplasmic + 15 tRNA(Lys), cytoplasmic + 20 tRNA(Phe), cytoplasmic + 18 tRNA(Pro), cytoplasmic + 38 tRNA(Ser), cytoplasmic + 14 tRNA(Thr), cytoplasmic + 21 tRNA(Asp), cytoplasmic + KLMA 60040 peptide + 25 s_1583 + 19 s_1591  (cytoplasm)

15453. r_KLMA_60041_peptide_translation
   695 ATP + 1390 H2O + 695 GTP + 16 Val-tRNA(Val) + 22 Ile-tRNA(Ile) + 24 Leu-tRNA(Leu) + 7 Trp-tRNA(Trp) + 13 Met-tRNA(Met) + 5 Cys-tRNA(Cys) + 7 His-tRNA(His) + 11 Tyr-tRNA(Tyr) + 53 Ala-tRNA(Ala) + 13 Asn-tRNA(Asn) + 16 Gln-tRNA(Gln) + 18 Gly-tRNA(Gly) + 16 Lys-tRNA(Lys) + 16 Phe-tRNA(Phe) + 17 Pro-tRNA(Pro) + 32 Ser-tRNA(Ser) + 22 Thr-tRNA(Thr) + 13 Asp-tRNA(Asp) + 12 s_0428 + 14 s_0748 → 1390 H+ + 695 ADP + 1390 phosphate + 695 GDP + 16 tRNA(Val), cytoplasmic + 22 tRNA(Ile), cytoplasmic + 24 tRNA(Leu), cytoplasmic + 7 tRNA(Trp), cytoplasmic + 13 tRNA(Met), cytoplasmic + 5 tRNA(Cys), cytoplasmic + 7 tRNA(His), cytoplasmic + 11 tRNA(Tyr), cytoplasmic + 53 tRNA(Ala), cytoplasmic + 13 tRNA(Asn), cytoplasmic + 16 tRNA(Gln), cytoplasmic + 18 tRNA(Gly), cytoplasmic + 16 tRNA(Lys), cytoplasmic + 16 tRNA(Phe), cytoplasmic + 17 tRNA(Pro), cytoplasmic + 32 tRNA(Ser), cytoplasmic + 22 tRNA(Thr), cytoplasmic + 13 tRNA(Asp), cytoplasmic + KLMA 60041 peptide + 12 s_1583 + 14 s_1591  (cytoplasm)

15454. r_KLMA_60055_peptide_translation
   1021 ATP + 2042 H2O + 1021 GTP + 33 Val-tRNA(Val) + 59 Ile-tRNA(Ile) + 57 Leu-tRNA(Leu) + 18 Trp-tRNA(Trp) + 22 Met-tRNA(Met) + 11 Cys-tRNA(Cys) + 13 His-tRNA(His) + 27 Tyr-tRNA(Tyr) + 17 Ala-tRNA(Ala) + 24 Asn-tRNA(Asn) + 12 Gln-tRNA(Gln) + 19 Gly-tRNA(Gly) + 19 Lys-tRNA(Lys) + 48 Phe-tRNA(Phe) + 29 Pro-tRNA(Pro) + 21 Ser-tRNA(Ser) + 27 Thr-tRNA(Thr) + 9 Asp-tRNA(Asp) + 21 s_0428 + 24 s_0748 → 2042 H+ + 1021 ADP + 2042 phosphate + 1021 GDP + 33 tRNA(Val), cytoplasmic + 59 tRNA(Ile), cytoplasmic + 57 tRNA(Leu), cytoplasmic + 18 tRNA(Trp), cytoplasmic + 22 tRNA(Met), cytoplasmic + 11 tRNA(Cys), cytoplasmic + 13 tRNA(His), cytoplasmic + 27 tRNA(Tyr), cytoplasmic + 17 tRNA(Ala), cytoplasmic + 24 tRNA(Asn), cytoplasmic + 12 tRNA(Gln), cytoplasmic + 19 tRNA(Gly), cytoplasmic + 19 tRNA(Lys), cytoplasmic + 48 tRNA(Phe), cytoplasmic + 29 tRNA(Pro), cytoplasmic + 21 tRNA(Ser), cytoplasmic + 27 tRNA(Thr), cytoplasmic + 9 tRNA(Asp), cytoplasmic + KLMA 60055 peptide + 21 s_1583 + 24 s_1591  (cytoplasm)

15455. r_KLMA_60067_peptide_translation
   1241 ATP + 2482 H2O + 1241 GTP + 50 Val-tRNA(Val) + 45 Ile-tRNA(Ile) + 88 Leu-tRNA(Leu) + 5 Trp-tRNA(Trp) + 17 Met-tRNA(Met) + 8 Cys-tRNA(Cys) + 14 His-tRNA(His) + 32 Tyr-tRNA(Tyr) + 18 Ala-tRNA(Ala) + 30 Asn-tRNA(Asn) + 21 Gln-tRNA(Gln) + 23 Gly-tRNA(Gly) + 32 Lys-tRNA(Lys) + 34 Phe-tRNA(Phe) + 26 Pro-tRNA(Pro) + 48 Ser-tRNA(Ser) + 31 Thr-tRNA(Thr) + 23 Asp-tRNA(Asp) + 42 s_0428 + 33 s_0748 → 2482 H+ + 1241 ADP + 2482 phosphate + 1241 GDP + 50 tRNA(Val), cytoplasmic + 45 tRNA(Ile), cytoplasmic + 88 tRNA(Leu), cytoplasmic + 5 tRNA(Trp), cytoplasmic + 17 tRNA(Met), cytoplasmic + 8 tRNA(Cys), cytoplasmic + 14 tRNA(His), cytoplasmic + 32 tRNA(Tyr), cytoplasmic + 18 tRNA(Ala), cytoplasmic + 30 tRNA(Asn), cytoplasmic + 21 tRNA(Gln), cytoplasmic + 23 tRNA(Gly), cytoplasmic + 32 tRNA(Lys), cytoplasmic + 34 tRNA(Phe), cytoplasmic + 26 tRNA(Pro), cytoplasmic + 48 tRNA(Ser), cytoplasmic + 31 tRNA(Thr), cytoplasmic + 23 tRNA(Asp), cytoplasmic + KLMA 60067 peptide + 42 s_1583 + 33 s_1591  (cytoplasm)

15456. r_KLMA_60070_peptide_translation
   1443 ATP + 2886 H2O + 1443 GTP + 51 Val-tRNA(Val) + 43 Ile-tRNA(Ile) + 85 Leu-tRNA(Leu) + 16 Trp-tRNA(Trp) + 21 Met-tRNA(Met) + 9 Cys-tRNA(Cys) + 28 His-tRNA(His) + 22 Tyr-tRNA(Tyr) + 30 Ala-tRNA(Ala) + 31 Asn-tRNA(Asn) + 28 Gln-tRNA(Gln) + 30 Gly-tRNA(Gly) + 42 Lys-tRNA(Lys) + 38 Phe-tRNA(Phe) + 46 Pro-tRNA(Pro) + 64 Ser-tRNA(Ser) + 42 Thr-tRNA(Thr) + 32 Asp-tRNA(Asp) + 38 s_0428 + 25 s_0748 → 2886 H+ + 1443 ADP + 2886 phosphate + 1443 GDP + 51 tRNA(Val), cytoplasmic + 43 tRNA(Ile), cytoplasmic + 85 tRNA(Leu), cytoplasmic + 16 tRNA(Trp), cytoplasmic + 21 tRNA(Met), cytoplasmic + 9 tRNA(Cys), cytoplasmic + 28 tRNA(His), cytoplasmic + 22 tRNA(Tyr), cytoplasmic + 30 tRNA(Ala), cytoplasmic + 31 tRNA(Asn), cytoplasmic + 28 tRNA(Gln), cytoplasmic + 30 tRNA(Gly), cytoplasmic + 42 tRNA(Lys), cytoplasmic + 38 tRNA(Phe), cytoplasmic + 46 tRNA(Pro), cytoplasmic + 64 tRNA(Ser), cytoplasmic + 42 tRNA(Thr), cytoplasmic + 32 tRNA(Asp), cytoplasmic + KLMA 60070 peptide + 38 s_1583 + 25 s_1591  (cytoplasm)

15457. r_KLMA_60073_peptide_translation
   1211 ATP + 2422 H2O + 1211 GTP + 42 Val-tRNA(Val) + 38 Ile-tRNA(Ile) + 64 Leu-tRNA(Leu) + 15 Trp-tRNA(Trp) + 19 Met-tRNA(Met) + 9 Cys-tRNA(Cys) + 12 His-tRNA(His) + 21 Tyr-tRNA(Tyr) + 53 Ala-tRNA(Ala) + 21 Asn-tRNA(Asn) + 17 Gln-tRNA(Gln) + 44 Gly-tRNA(Gly) + 32 Lys-tRNA(Lys) + 38 Phe-tRNA(Phe) + 24 Pro-tRNA(Pro) + 50 Ser-tRNA(Ser) + 27 Thr-tRNA(Thr) + 24 Asp-tRNA(Asp) + 21 s_0428 + 34 s_0748 → 2422 H+ + 1211 ADP + 2422 phosphate + 1211 GDP + 42 tRNA(Val), cytoplasmic + 38 tRNA(Ile), cytoplasmic + 64 tRNA(Leu), cytoplasmic + 15 tRNA(Trp), cytoplasmic + 19 tRNA(Met), cytoplasmic + 9 tRNA(Cys), cytoplasmic + 12 tRNA(His), cytoplasmic + 21 tRNA(Tyr), cytoplasmic + 53 tRNA(Ala), cytoplasmic + 21 tRNA(Asn), cytoplasmic + 17 tRNA(Gln), cytoplasmic + 44 tRNA(Gly), cytoplasmic + 32 tRNA(Lys), cytoplasmic + 38 tRNA(Phe), cytoplasmic + 24 tRNA(Pro), cytoplasmic + 50 tRNA(Ser), cytoplasmic + 27 tRNA(Thr), cytoplasmic + 24 tRNA(Asp), cytoplasmic + KLMA 60073 peptide + 21 s_1583 + 34 s_1591  (cytoplasm)

15458. r_KLMA_60074_peptide_translation
   1165 ATP + 2330 H2O + 1165 GTP + 42 Val-tRNA(Val) + 53 Ile-tRNA(Ile) + 67 Leu-tRNA(Leu) + 10 Trp-tRNA(Trp) + 14 Met-tRNA(Met) + 8 Cys-tRNA(Cys) + 7 His-tRNA(His) + 33 Tyr-tRNA(Tyr) + 51 Ala-tRNA(Ala) + 21 Asn-tRNA(Asn) + 6 Gln-tRNA(Gln) + 47 Gly-tRNA(Gly) + 41 Lys-tRNA(Lys) + 39 Phe-tRNA(Phe) + 22 Pro-tRNA(Pro) + 42 Ser-tRNA(Ser) + 20 Thr-tRNA(Thr) + 24 Asp-tRNA(Asp) + 14 s_0428 + 21 s_0748 → 2330 H+ + 1165 ADP + 2330 phosphate + 1165 GDP + 42 tRNA(Val), cytoplasmic + 53 tRNA(Ile), cytoplasmic + 67 tRNA(Leu), cytoplasmic + 10 tRNA(Trp), cytoplasmic + 14 tRNA(Met), cytoplasmic + 8 tRNA(Cys), cytoplasmic + 7 tRNA(His), cytoplasmic + 33 tRNA(Tyr), cytoplasmic + 51 tRNA(Ala), cytoplasmic + 21 tRNA(Asn), cytoplasmic + 6 tRNA(Gln), cytoplasmic + 47 tRNA(Gly), cytoplasmic + 41 tRNA(Lys), cytoplasmic + 39 tRNA(Phe), cytoplasmic + 22 tRNA(Pro), cytoplasmic + 42 tRNA(Ser), cytoplasmic + 20 tRNA(Thr), cytoplasmic + 24 tRNA(Asp), cytoplasmic + KLMA 60074 peptide + 14 s_1583 + 21 s_1591  (cytoplasm)

15459. r_KLMA_60075_peptide_translation
   1131 ATP + 2262 H2O + 1131 GTP + 46 Val-tRNA(Val) + 34 Ile-tRNA(Ile) + 57 Leu-tRNA(Leu) + 7 Trp-tRNA(Trp) + 11 Met-tRNA(Met) + 5 Cys-tRNA(Cys) + 12 His-tRNA(His) + 17 Tyr-tRNA(Tyr) + 44 Ala-tRNA(Ala) + 26 Asn-tRNA(Asn) + 22 Gln-tRNA(Gln) + 42 Gly-tRNA(Gly) + 36 Lys-tRNA(Lys) + 23 Phe-tRNA(Phe) + 28 Pro-tRNA(Pro) + 36 Ser-tRNA(Ser) + 40 Thr-tRNA(Thr) + 28 Asp-tRNA(Asp) + 17 s_0428 + 34 s_0748 → 2262 H+ + 1131 ADP + 2262 phosphate + 1131 GDP + 46 tRNA(Val), cytoplasmic + 34 tRNA(Ile), cytoplasmic + 57 tRNA(Leu), cytoplasmic + 7 tRNA(Trp), cytoplasmic + 11 tRNA(Met), cytoplasmic + 5 tRNA(Cys), cytoplasmic + 12 tRNA(His), cytoplasmic + 17 tRNA(Tyr), cytoplasmic + 44 tRNA(Ala), cytoplasmic + 26 tRNA(Asn), cytoplasmic + 22 tRNA(Gln), cytoplasmic + 42 tRNA(Gly), cytoplasmic + 36 tRNA(Lys), cytoplasmic + 23 tRNA(Phe), cytoplasmic + 28 tRNA(Pro), cytoplasmic + 36 tRNA(Ser), cytoplasmic + 40 tRNA(Thr), cytoplasmic + 28 tRNA(Asp), cytoplasmic + KLMA 60075 peptide + 17 s_1583 + 34 s_1591  (cytoplasm)

15460. r_KLMA_60077_peptide_translation
   211 ATP + 422 H2O + 211 GTP + 12 Val-tRNA(Val) + 6 Ile-tRNA(Ile) + 5 Leu-tRNA(Leu) + Trp-tRNA(Trp) + 5 Met-tRNA(Met) + 2 Cys-tRNA(Cys) + 2 Tyr-tRNA(Tyr) + 16 Ala-tRNA(Ala) + 5 Asn-tRNA(Asn) + 2 Gln-tRNA(Gln) + 5 Gly-tRNA(Gly) + 10 Lys-tRNA(Lys) + 7 Phe-tRNA(Phe) + 4 Pro-tRNA(Pro) + 5 Ser-tRNA(Ser) + 4 Thr-tRNA(Thr) + 8 Asp-tRNA(Asp) + s_0428 + 5 s_0748 → 422 H+ + 211 ADP + 422 phosphate + 211 GDP + 12 tRNA(Val), cytoplasmic + 6 tRNA(Ile), cytoplasmic + 5 tRNA(Leu), cytoplasmic + tRNA(Trp), cytoplasmic + 5 tRNA(Met), cytoplasmic + 2 tRNA(Cys), cytoplasmic + 2 tRNA(Tyr), cytoplasmic + 16 tRNA(Ala), cytoplasmic + 5 tRNA(Asn), cytoplasmic + 2 tRNA(Gln), cytoplasmic + 5 tRNA(Gly), cytoplasmic + 10 tRNA(Lys), cytoplasmic + 7 tRNA(Phe), cytoplasmic + 4 tRNA(Pro), cytoplasmic + 5 tRNA(Ser), cytoplasmic + 4 tRNA(Thr), cytoplasmic + 8 tRNA(Asp), cytoplasmic + KLMA 60077 peptide + s_1583 + 5 s_1591  (cytoplasm)

15461. r_KLMA_60078_peptide_translation
   617 ATP + 1234 H2O + 617 GTP + 27 Val-tRNA(Val) + 19 Ile-tRNA(Ile) + 32 Leu-tRNA(Leu) + 2 Trp-tRNA(Trp) + 8 Met-tRNA(Met) + 5 Cys-tRNA(Cys) + 3 His-tRNA(His) + 9 Tyr-tRNA(Tyr) + 30 Ala-tRNA(Ala) + 10 Asn-tRNA(Asn) + 19 Gln-tRNA(Gln) + 25 Gly-tRNA(Gly) + 26 Lys-tRNA(Lys) + 9 Phe-tRNA(Phe) + 9 Pro-tRNA(Pro) + 9 Ser-tRNA(Ser) + 16 Thr-tRNA(Thr) + 19 Asp-tRNA(Asp) + 7 s_0428 + 24 s_0748 → 1234 H+ + 617 ADP + 1234 phosphate + 617 GDP + 27 tRNA(Val), cytoplasmic + 19 tRNA(Ile), cytoplasmic + 32 tRNA(Leu), cytoplasmic + 2 tRNA(Trp), cytoplasmic + 8 tRNA(Met), cytoplasmic + 5 tRNA(Cys), cytoplasmic + 3 tRNA(His), cytoplasmic + 9 tRNA(Tyr), cytoplasmic + 30 tRNA(Ala), cytoplasmic + 10 tRNA(Asn), cytoplasmic + 19 tRNA(Gln), cytoplasmic + 25 tRNA(Gly), cytoplasmic + 26 tRNA(Lys), cytoplasmic + 9 tRNA(Phe), cytoplasmic + 9 tRNA(Pro), cytoplasmic + 9 tRNA(Ser), cytoplasmic + 16 tRNA(Thr), cytoplasmic + 19 tRNA(Asp), cytoplasmic + KLMA 60078 peptide + 7 s_1583 + 24 s_1591  (cytoplasm)

15462. r_KLMA_60082_peptide_translation
   417 ATP + 834 H2O + 417 GTP + 10 Val-tRNA(Val) + 17 Ile-tRNA(Ile) + 19 Leu-tRNA(Leu) + 2 Trp-tRNA(Trp) + 10 Met-tRNA(Met) + 8 Cys-tRNA(Cys) + 4 His-tRNA(His) + 8 Tyr-tRNA(Tyr) + 19 Ala-tRNA(Ala) + 9 Asn-tRNA(Asn) + 4 Gln-tRNA(Gln) + 16 Gly-tRNA(Gly) + 8 Lys-tRNA(Lys) + 4 Phe-tRNA(Phe) + 10 Pro-tRNA(Pro) + 12 Ser-tRNA(Ser) + 10 Thr-tRNA(Thr) + 11 Asp-tRNA(Asp) + 12 s_0428 + 15 s_0748 → 834 H+ + 417 ADP + 834 phosphate + 417 GDP + 10 tRNA(Val), cytoplasmic + 17 tRNA(Ile), cytoplasmic + 19 tRNA(Leu), cytoplasmic + 2 tRNA(Trp), cytoplasmic + 10 tRNA(Met), cytoplasmic + 8 tRNA(Cys), cytoplasmic + 4 tRNA(His), cytoplasmic + 8 tRNA(Tyr), cytoplasmic + 19 tRNA(Ala), cytoplasmic + 9 tRNA(Asn), cytoplasmic + 4 tRNA(Gln), cytoplasmic + 16 tRNA(Gly), cytoplasmic + 8 tRNA(Lys), cytoplasmic + 4 tRNA(Phe), cytoplasmic + 10 tRNA(Pro), cytoplasmic + 12 tRNA(Ser), cytoplasmic + 10 tRNA(Thr), cytoplasmic + 11 tRNA(Asp), cytoplasmic + KLMA 60082 peptide + 12 s_1583 + 15 s_1591  (cytoplasm)

15463. r_KLMA_60086_peptide_translation
   685 ATP + 1370 H2O + 685 GTP + 18 Val-tRNA(Val) + 16 Ile-tRNA(Ile) + 38 Leu-tRNA(Leu) + Trp-tRNA(Trp) + 5 Met-tRNA(Met) + 14 His-tRNA(His) + 18 Tyr-tRNA(Tyr) + 16 Ala-tRNA(Ala) + 16 Asn-tRNA(Asn) + 14 Gln-tRNA(Gln) + 16 Gly-tRNA(Gly) + 27 Lys-tRNA(Lys) + 25 Phe-tRNA(Phe) + 18 Pro-tRNA(Pro) + 33 Ser-tRNA(Ser) + 11 Thr-tRNA(Thr) + 19 Asp-tRNA(Asp) + 16 s_0428 + 21 s_0748 → 1370 H+ + 685 ADP + 1370 phosphate + 685 GDP + 18 tRNA(Val), cytoplasmic + 16 tRNA(Ile), cytoplasmic + 38 tRNA(Leu), cytoplasmic + tRNA(Trp), cytoplasmic + 5 tRNA(Met), cytoplasmic + 14 tRNA(His), cytoplasmic + 18 tRNA(Tyr), cytoplasmic + 16 tRNA(Ala), cytoplasmic + 16 tRNA(Asn), cytoplasmic + 14 tRNA(Gln), cytoplasmic + 16 tRNA(Gly), cytoplasmic + 27 tRNA(Lys), cytoplasmic + 25 tRNA(Phe), cytoplasmic + 18 tRNA(Pro), cytoplasmic + 33 tRNA(Ser), cytoplasmic + 11 tRNA(Thr), cytoplasmic + 19 tRNA(Asp), cytoplasmic + KLMA 60086 peptide + 16 s_1583 + 21 s_1591  (cytoplasm)

15464. r_KLMA_60087_peptide_translation
   1899 ATP + 3798 H2O + 1899 GTP + 73 Val-tRNA(Val) + 73 Ile-tRNA(Ile) + 76 Leu-tRNA(Leu) + 3 Trp-tRNA(Trp) + 21 Met-tRNA(Met) + 9 Cys-tRNA(Cys) + 19 His-tRNA(His) + 17 Tyr-tRNA(Tyr) + 91 Ala-tRNA(Ala) + 43 Asn-tRNA(Asn) + 24 Gln-tRNA(Gln) + 84 Gly-tRNA(Gly) + 68 Lys-tRNA(Lys) + 36 Phe-tRNA(Phe) + 47 Pro-tRNA(Pro) + 51 Ser-tRNA(Ser) + 51 Thr-tRNA(Thr) + 53 Asp-tRNA(Asp) + 42 s_0428 + 68 s_0748 → 3798 H+ + 1899 ADP + 3798 phosphate + 1899 GDP + 73 tRNA(Val), cytoplasmic + 73 tRNA(Ile), cytoplasmic + 76 tRNA(Leu), cytoplasmic + 3 tRNA(Trp), cytoplasmic + 21 tRNA(Met), cytoplasmic + 9 tRNA(Cys), cytoplasmic + 19 tRNA(His), cytoplasmic + 17 tRNA(Tyr), cytoplasmic + 91 tRNA(Ala), cytoplasmic + 43 tRNA(Asn), cytoplasmic + 24 tRNA(Gln), cytoplasmic + 84 tRNA(Gly), cytoplasmic + 68 tRNA(Lys), cytoplasmic + 36 tRNA(Phe), cytoplasmic + 47 tRNA(Pro), cytoplasmic + 51 tRNA(Ser), cytoplasmic + 51 tRNA(Thr), cytoplasmic + 53 tRNA(Asp), cytoplasmic + KLMA 60087 peptide + 42 s_1583 + 68 s_1591  (cytoplasm)

15465. r_KLMA_60090_peptide_translation
   871 ATP + 1742 H2O + 871 GTP + 20 Val-tRNA(Val) + 13 Ile-tRNA(Ile) + 35 Leu-tRNA(Leu) + 3 Trp-tRNA(Trp) + 7 Met-tRNA(Met) + 4 Cys-tRNA(Cys) + 9 His-tRNA(His) + 10 Tyr-tRNA(Tyr) + 21 Ala-tRNA(Ala) + 14 Asn-tRNA(Asn) + 19 Gln-tRNA(Gln) + 20 Gly-tRNA(Gly) + 44 Lys-tRNA(Lys) + 18 Phe-tRNA(Phe) + 21 Pro-tRNA(Pro) + 41 Ser-tRNA(Ser) + 25 Thr-tRNA(Thr) + 45 Asp-tRNA(Asp) + 29 s_0428 + 37 s_0748 → 1742 H+ + 871 ADP + 1742 phosphate + 871 GDP + 20 tRNA(Val), cytoplasmic + 13 tRNA(Ile), cytoplasmic + 35 tRNA(Leu), cytoplasmic + 3 tRNA(Trp), cytoplasmic + 7 tRNA(Met), cytoplasmic + 4 tRNA(Cys), cytoplasmic + 9 tRNA(His), cytoplasmic + 10 tRNA(Tyr), cytoplasmic + 21 tRNA(Ala), cytoplasmic + 14 tRNA(Asn), cytoplasmic + 19 tRNA(Gln), cytoplasmic + 20 tRNA(Gly), cytoplasmic + 44 tRNA(Lys), cytoplasmic + 18 tRNA(Phe), cytoplasmic + 21 tRNA(Pro), cytoplasmic + 41 tRNA(Ser), cytoplasmic + 25 tRNA(Thr), cytoplasmic + 45 tRNA(Asp), cytoplasmic + KLMA 60090 peptide + 29 s_1583 + 37 s_1591  (cytoplasm)

15466. r_KLMA_60091_peptide_translation
   381 ATP + 762 H2O + 381 GTP + 23 Val-tRNA(Val) + 7 Ile-tRNA(Ile) + 14 Leu-tRNA(Leu) + 4 Trp-tRNA(Trp) + 8 Met-tRNA(Met) + 5 Cys-tRNA(Cys) + 6 His-tRNA(His) + 6 Tyr-tRNA(Tyr) + 11 Ala-tRNA(Ala) + 9 Asn-tRNA(Asn) + 8 Gln-tRNA(Gln) + 11 Gly-tRNA(Gly) + 15 Lys-tRNA(Lys) + 8 Phe-tRNA(Phe) + 10 Pro-tRNA(Pro) + 11 Ser-tRNA(Ser) + 5 Thr-tRNA(Thr) + 12 Asp-tRNA(Asp) + 7 s_0428 + 10 s_0748 → 762 H+ + 381 ADP + 762 phosphate + 381 GDP + 23 tRNA(Val), cytoplasmic + 7 tRNA(Ile), cytoplasmic + 14 tRNA(Leu), cytoplasmic + 4 tRNA(Trp), cytoplasmic + 8 tRNA(Met), cytoplasmic + 5 tRNA(Cys), cytoplasmic + 6 tRNA(His), cytoplasmic + 6 tRNA(Tyr), cytoplasmic + 11 tRNA(Ala), cytoplasmic + 9 tRNA(Asn), cytoplasmic + 8 tRNA(Gln), cytoplasmic + 11 tRNA(Gly), cytoplasmic + 15 tRNA(Lys), cytoplasmic + 8 tRNA(Phe), cytoplasmic + 10 tRNA(Pro), cytoplasmic + 11 tRNA(Ser), cytoplasmic + 5 tRNA(Thr), cytoplasmic + 12 tRNA(Asp), cytoplasmic + KLMA 60091 peptide + 7 s_1583 + 10 s_1591  (cytoplasm)

15467. r_KLMA_60104_peptide_translation
   901 ATP + 1802 H2O + 901 GTP + 24 Val-tRNA(Val) + 21 Ile-tRNA(Ile) + 57 Leu-tRNA(Leu) + 6 Trp-tRNA(Trp) + 11 Met-tRNA(Met) + 5 Cys-tRNA(Cys) + 4 His-tRNA(His) + 12 Tyr-tRNA(Tyr) + 34 Ala-tRNA(Ala) + 29 Asn-tRNA(Asn) + 27 Gln-tRNA(Gln) + 14 Gly-tRNA(Gly) + 34 Lys-tRNA(Lys) + 16 Phe-tRNA(Phe) + 15 Pro-tRNA(Pro) + 41 Ser-tRNA(Ser) + 33 Thr-tRNA(Thr) + 18 Asp-tRNA(Asp) + 11 s_0428 + 38 s_0748 → 1802 H+ + 901 ADP + 1802 phosphate + 901 GDP + 24 tRNA(Val), cytoplasmic + 21 tRNA(Ile), cytoplasmic + 57 tRNA(Leu), cytoplasmic + 6 tRNA(Trp), cytoplasmic + 11 tRNA(Met), cytoplasmic + 5 tRNA(Cys), cytoplasmic + 4 tRNA(His), cytoplasmic + 12 tRNA(Tyr), cytoplasmic + 34 tRNA(Ala), cytoplasmic + 29 tRNA(Asn), cytoplasmic + 27 tRNA(Gln), cytoplasmic + 14 tRNA(Gly), cytoplasmic + 34 tRNA(Lys), cytoplasmic + 16 tRNA(Phe), cytoplasmic + 15 tRNA(Pro), cytoplasmic + 41 tRNA(Ser), cytoplasmic + 33 tRNA(Thr), cytoplasmic + 18 tRNA(Asp), cytoplasmic + KLMA 60104 peptide + 11 s_1583 + 38 s_1591  (cytoplasm)

15468. r_KLMA_60113_peptide_translation
   837 ATP + 1674 H2O + 837 GTP + 28 Val-tRNA(Val) + 38 Ile-tRNA(Ile) + 55 Leu-tRNA(Leu) + 20 Trp-tRNA(Trp) + 6 Met-tRNA(Met) + 6 Cys-tRNA(Cys) + 8 His-tRNA(His) + 27 Tyr-tRNA(Tyr) + 22 Ala-tRNA(Ala) + 18 Asn-tRNA(Asn) + 15 Gln-tRNA(Gln) + 15 Gly-tRNA(Gly) + 18 Lys-tRNA(Lys) + 37 Phe-tRNA(Phe) + 20 Pro-tRNA(Pro) + 32 Ser-tRNA(Ser) + 25 Thr-tRNA(Thr) + 10 Asp-tRNA(Asp) + 10 s_0428 + 8 s_0748 → 1674 H+ + 837 ADP + 1674 phosphate + 837 GDP + 28 tRNA(Val), cytoplasmic + 38 tRNA(Ile), cytoplasmic + 55 tRNA(Leu), cytoplasmic + 20 tRNA(Trp), cytoplasmic + 6 tRNA(Met), cytoplasmic + 6 tRNA(Cys), cytoplasmic + 8 tRNA(His), cytoplasmic + 27 tRNA(Tyr), cytoplasmic + 22 tRNA(Ala), cytoplasmic + 18 tRNA(Asn), cytoplasmic + 15 tRNA(Gln), cytoplasmic + 15 tRNA(Gly), cytoplasmic + 18 tRNA(Lys), cytoplasmic + 37 tRNA(Phe), cytoplasmic + 20 tRNA(Pro), cytoplasmic + 32 tRNA(Ser), cytoplasmic + 25 tRNA(Thr), cytoplasmic + 10 tRNA(Asp), cytoplasmic + KLMA 60113 peptide + 10 s_1583 + 8 s_1591  (cytoplasm)

15469. r_KLMA_60114_peptide_translation
   845 ATP + 1690 H2O + 845 GTP + 29 Val-tRNA(Val) + 22 Ile-tRNA(Ile) + 51 Leu-tRNA(Leu) + Trp-tRNA(Trp) + 9 Met-tRNA(Met) + 4 Cys-tRNA(Cys) + 11 His-tRNA(His) + 12 Tyr-tRNA(Tyr) + 35 Ala-tRNA(Ala) + 22 Asn-tRNA(Asn) + 12 Gln-tRNA(Gln) + 24 Gly-tRNA(Gly) + 28 Lys-tRNA(Lys) + 14 Phe-tRNA(Phe) + 27 Pro-tRNA(Pro) + 30 Ser-tRNA(Ser) + 16 Thr-tRNA(Thr) + 25 Asp-tRNA(Asp) + 23 s_0428 + 27 s_0748 → 1690 H+ + 845 ADP + 1690 phosphate + 845 GDP + 29 tRNA(Val), cytoplasmic + 22 tRNA(Ile), cytoplasmic + 51 tRNA(Leu), cytoplasmic + tRNA(Trp), cytoplasmic + 9 tRNA(Met), cytoplasmic + 4 tRNA(Cys), cytoplasmic + 11 tRNA(His), cytoplasmic + 12 tRNA(Tyr), cytoplasmic + 35 tRNA(Ala), cytoplasmic + 22 tRNA(Asn), cytoplasmic + 12 tRNA(Gln), cytoplasmic + 24 tRNA(Gly), cytoplasmic + 28 tRNA(Lys), cytoplasmic + 14 tRNA(Phe), cytoplasmic + 27 tRNA(Pro), cytoplasmic + 30 tRNA(Ser), cytoplasmic + 16 tRNA(Thr), cytoplasmic + 25 tRNA(Asp), cytoplasmic + KLMA 60114 peptide + 23 s_1583 + 27 s_1591  (cytoplasm)

15470. r_KLMA_60125_peptide_translation
   999 ATP + 1998 H2O + 999 GTP + 43 Val-tRNA(Val) + 26 Ile-tRNA(Ile) + 37 Leu-tRNA(Leu) + 4 Trp-tRNA(Trp) + 12 Met-tRNA(Met) + 10 Cys-tRNA(Cys) + 5 His-tRNA(His) + 15 Tyr-tRNA(Tyr) + 58 Ala-tRNA(Ala) + 21 Asn-tRNA(Asn) + 14 Gln-tRNA(Gln) + 39 Gly-tRNA(Gly) + 32 Lys-tRNA(Lys) + 22 Phe-tRNA(Phe) + 23 Pro-tRNA(Pro) + 24 Ser-tRNA(Ser) + 41 Thr-tRNA(Thr) + 20 Asp-tRNA(Asp) + 18 s_0428 + 35 s_0748 → 1998 H+ + 999 ADP + 1998 phosphate + 999 GDP + 43 tRNA(Val), cytoplasmic + 26 tRNA(Ile), cytoplasmic + 37 tRNA(Leu), cytoplasmic + 4 tRNA(Trp), cytoplasmic + 12 tRNA(Met), cytoplasmic + 10 tRNA(Cys), cytoplasmic + 5 tRNA(His), cytoplasmic + 15 tRNA(Tyr), cytoplasmic + 58 tRNA(Ala), cytoplasmic + 21 tRNA(Asn), cytoplasmic + 14 tRNA(Gln), cytoplasmic + 39 tRNA(Gly), cytoplasmic + 32 tRNA(Lys), cytoplasmic + 22 tRNA(Phe), cytoplasmic + 23 tRNA(Pro), cytoplasmic + 24 tRNA(Ser), cytoplasmic + 41 tRNA(Thr), cytoplasmic + 20 tRNA(Asp), cytoplasmic + KLMA 60125 peptide + 18 s_1583 + 35 s_1591  (cytoplasm)

15471. r_KLMA_60130_peptide_translation
   445 ATP + 890 H2O + 445 GTP + 21 Val-tRNA(Val) + 13 Ile-tRNA(Ile) + 22 Leu-tRNA(Leu) + 4 Trp-tRNA(Trp) + 4 Met-tRNA(Met) + 4 Cys-tRNA(Cys) + 7 His-tRNA(His) + 2 Tyr-tRNA(Tyr) + 20 Ala-tRNA(Ala) + 12 Asn-tRNA(Asn) + 19 Gln-tRNA(Gln) + 21 Gly-tRNA(Gly) + 8 Lys-tRNA(Lys) + 6 Phe-tRNA(Phe) + 8 Pro-tRNA(Pro) + 10 Ser-tRNA(Ser) + 12 Thr-tRNA(Thr) + 12 Asp-tRNA(Asp) + 9 s_0428 + 8 s_0748 → 890 H+ + 445 ADP + 890 phosphate + 445 GDP + 21 tRNA(Val), cytoplasmic + 13 tRNA(Ile), cytoplasmic + 22 tRNA(Leu), cytoplasmic + 4 tRNA(Trp), cytoplasmic + 4 tRNA(Met), cytoplasmic + 4 tRNA(Cys), cytoplasmic + 7 tRNA(His), cytoplasmic + 2 tRNA(Tyr), cytoplasmic + 20 tRNA(Ala), cytoplasmic + 12 tRNA(Asn), cytoplasmic + 19 tRNA(Gln), cytoplasmic + 21 tRNA(Gly), cytoplasmic + 8 tRNA(Lys), cytoplasmic + 6 tRNA(Phe), cytoplasmic + 8 tRNA(Pro), cytoplasmic + 10 tRNA(Ser), cytoplasmic + 12 tRNA(Thr), cytoplasmic + 12 tRNA(Asp), cytoplasmic + KLMA 60130 peptide + 9 s_1583 + 8 s_1591  (cytoplasm)